One subsystem of KBase model GCF_001281115.1, a genome-scale metabolic model of Arthrobacter sp. 'calajunan': 12 reactions and 11 genes.
The model file names no subsystems; reactions are grouped by the subsystem or pathway that their identifiers have in BiGG, VMH, KEGG or MetaCyc, so a group may be only a fragment of its pathway.

1. ATP:D-ribose 5-phosphotransferase, EC 2.7.1.15
   ATP + D-Ribose <-> ADP + H+ + ribose-5-phosphate  (cytosol)
   Genes: AFL94_RS14020

2. D-ribose-5-phosphate aldose-ketose-isomerase, EC 5.3.1.6
   ribose-5-phosphate <-> D-Ribulose5-phosphate  (cytosol)
   Genes: AFL94_RS09765

3. D-Ribulose-5-phosphate 3-epimerase, EC 5.1.3.1
   D-Ribulose5-phosphate <-> D-Xylulose5-phosphate  (cytosol)
   Genes: AFL94_RS10340

4. Sedoheptulose-7-phosphate:D-glyceraldehyde-3-phosphate glycolaldehyde transferase, EC 2.2.1.1
   Glyceraldehyde3-phosphate + Sedoheptulose7-phosphate <-> ribose-5-phosphate + D-Xylulose5-phosphate  (cytosol)
   Genes: AFL94_RS09930

5. ATP:D-ribose-5-phosphate diphosphotransferase, EC 2.7.6.1
   ATP + ribose-5-phosphate <-> AMP + H+ + PRPP  (cytosol)
   Genes: AFL94_RS03795

6. 2-deoxy-D-ribose-5-phosphate acetaldehyde-lyase (D-glyceraldehyde-3-phosphate-forming), EC 4.1.2.4
   deoxyribose-5-phosphate <-> Acetaldehyde + Glyceraldehyde3-phosphate  (cytosol)
   Genes: AFL94_RS03860

7. sedoheptulose-7-phosphate:D-glyceraldehyde-3-phosphate glyceronetransferase, EC 2.2.1.2
   Glyceraldehyde3-phosphate + Sedoheptulose7-phosphate <-> D-fructose-6-phosphate + D-Erythrose4-phosphate  (cytosol)
   Genes: AFL94_RS09935

8. Deoxyribokinase, EC 2.7.1.15
   ADP + H+ + deoxyribose-5-phosphate <-> ATP + Thyminose  (cytosol)
   Genes: AFL94_RS14020

9. ATP:D-Gluconate 6-phosphotransferase, EC 2.7.1.12
   ATP + GLCN <-> ADP + H+ + 6-Phospho-D-gluconate  (cytosol)
   Genes: AFL94_RS07740

10. 6-Phospho-D-gluconate:NADP+ 2-oxidoreductase (decarboxylating), EC 1.1.1.351, 1.1.1.44
   NADP + 6-Phospho-D-gluconate -> NADPH + CO2 + D-Ribulose5-phosphate  (cytosol)
   Genes: AFL94_RS07725

11. beta-D-Glucose-6-phosphate:NADP+ 1-oxoreductase, EC 1.1.1.49
   NADP + beta-D-Glucose 6-phosphate <-> NADPH + H+ + 6-phospho-D-glucono-1-5-lactone  (cytosol)
   Genes: AFL94_RS09945

12. 6-Phospho-D-glucono-1,5-lactone lactonohydrolase, EC 3.1.1.31
   H2O + 6-phospho-D-glucono-1-5-lactone -> H+ + 6-Phospho-D-gluconate  (cytosol)
   Genes: AFL94_RS09955

Subsystem: Pentose phosphate pathway